A KEGG organism pathway
Organism: Zobellella sp. An-6 (Prokaryotes > Bacteria > other Gammaproteobacteria > Aeromonadales)
Genes are placed on KEGG's reference pathway by orthology. The organism may not use every step.
Only part of this genome's gene assignments is listed here.

Reactions:
D-erythro-1-(Imidazol-4-yl)glycerol 3-phosphate => 3-(Imidazol-4-yl)-2-oxopropyl phosphate. D-erythro-1-(Imidazol-4-yl)glycerol 3-phosphate <=> 3-(Imidazol-4-yl)-2-oxopropyl phosphate + H2O (R03457, EC 4.2.1.19). Catalysed by imidazoleglycerol-phosphate dehydratase / histidinol-phosphatase: hisB (ACT7DK_09390).
3-(Imidazol-4-yl)-2-oxopropyl phosphate <=> L-Histidinol phosphate. L-Histidinol phosphate + 2-Oxoglutarate <=> 3-(Imidazol-4-yl)-2-oxopropyl phosphate + L-Glutamate (R03243, EC 2.6.1.9). Catalysed by histidinol-phosphate aminotransferase: hisC (ACT7DK_09395), hisC (ACT7DK_11500).
L-Histidinol phosphate => L-Histidinol. L-Histidinol phosphate + H2O <=> L-Histidinol + Orthophosphate (R03013, EC 3.1.3.15). Catalysed by imidazoleglycerol-phosphate dehydratase / histidinol-phosphatase: hisB.
Urocanate => 4-Imidazolone-5-propanoate. 4-Imidazolone-5-propanoate <=> Urocanate + H2O (R02914, EC 4.2.1.49). Catalysed by urocanate hydratase: hutU (ACT7DK_14900).
L-Glutamate + L-Cysteine => gamma-L-Glutamyl-L-cysteine. ATP + L-Glutamate + L-Cysteine <=> ADP + Orthophosphate + gamma-L-Glutamyl-L-cysteine (R00894, EC 6.3.2.2). Catalysed by glutamate---cysteine ligase: gshA (ACT7DK_03830).

Name of this pathway: Histidine metabolism - Zobellella sp. An-6
KEGG pathway zon00340
Class: Metabolism > Amino acid metabolism
